PHAs Metabolism in an organism or community that the file does not name
Subsystem of SRR9222086.asm1 (Gibbons-Lab/2021_microbiome_course_data), a genome-scale metabolic model of an organism or community that the file does not name. It holds 73 reactions and 2 genes.
The model file names no subsystems; reactions are grouped by the subsystem or pathway that their identifiers have in BiGG, VMH, KEGG or MetaCyc, so a group may be only a fragment of its pathway.

- (R)-3-Hydroxyoctanoyl-[acyl-carrier protein] + CoA <-> Acyl carrier protein + (R)-Hydroxyoctanoyl-CoA in the cytosol. 3 Hydroxyacyl ACPCoA Transacylase, no gene assigned. MetaNetX MNXR94875.
- (R)-Hydroxyoctanoyl-CoA + H2O -> 3 hydroxyoctanoic acid + CoA + H+ in the cytosol. R hydroxy acyl CoA thioesterase  C80, no gene assigned.
- 3 hydroxyoctanoic acid + ATP + CoA -> (R)-Hydroxyoctanoyl-CoA + AMP + Diphosphate in the cytosol. R 3 Hydroxyacid Acyl CoA Synthetase  C80, encoded by k141_55_1.
- 3-Oxooctanoyl-CoA + H+ + NADPH <-> (R)-Hydroxyoctanoyl-CoA + NADP+ in the cytosol. 3R  3 Hydroxyacyl CoANADP oxidoreductase (EC 1.1.1.36), encoded by k141_47_142. MetaNetX MNXR104024.
- ATP + (R)-3-Hydroxybutanoate + CoA -> (R)-3-Hydroxybutyryl-CoA + AMP + Diphosphate in the cytosol. R 3 Hydroxyacid Acyl CoA Synthetase  C40, encoded by k141_55_1.
- 3-Oxodecanoyl-CoA + H+ + NADPH <-> (R)-Hydroxydecanoyl-CoA + NADP+ in the cytosol. 3R  3 Hydroxyacyl CoANADP oxidoreductase (EC 1.1.1.36), encoded by k141_47_142. MetaNetX MNXR104020.
- (R)-Hydroxydecanoyl-CoA + H2O -> 3 hydroxydecanoic acid + CoA + H+ in the cytosol. R hydroxy acyl CoA thioesterase  C100, no gene assigned.
- 3 hydroxydecanoic acid + ATP + CoA -> (R)-Hydroxydecanoyl-CoA + AMP + Diphosphate in the cytosol. R 3 Hydroxyacid Acyl CoA Synthetase  C100, encoded by k141_55_1.
- 3 oxo 4Z decenoyl CoA + H+ + NADPH <-> 3 Hydroxy 4Z decenoyl CoA + NADP+ in the cytosol. 3R  3 Hydroxyacyl CoANADP oxidoreductase, encoded by k141_47_142.
- 3 Hydroxy 4Z decenoyl CoA <-> 2 trans 4 cis decadienoyl CoA + H2O in the cytosol. 3 hydroxyacyl Coa dehydratase   R  3 hydroxy  4Z  decenyl CoA, no gene assigned.
- 3 Hydroxy 4Z decenoyl CoA + H2O -> 3 Hydroxy 4Z decenic acid + CoA + H+ in the cytosol. R hydroxy phenyl acyl CoA thioesterase  C101, no gene assigned.
- 3 Hydroxy 4Z decenic acid + ATP + CoA -> 3 Hydroxy 4Z decenoyl CoA + AMP + Diphosphate in the cytosol. R 3 Hydroxyacid Acyl CoA Synthetase  C101, encoded by k141_55_1.
- 3-Oxododecanoyl-CoA + H+ + NADPH <-> (R)-3-Hydroxydodecanoyl-CoA + NADP+ in the cytosol. R  Hydroxyacyl CoANADP oxidoreductase, encoded by k141_47_142. Rhea 45848, 45849; MetaNetX MNXR104021.
- (R)-3-Hydroxydodecanoyl-CoA + H2O -> 3 Hydroxydodecanoic acid + CoA + H+ in the cytosol. R hydroxy acyl CoA thioesterase  C120, no gene assigned.
- 3 Hydroxydodecanoic acid + ATP + CoA -> (R)-3-Hydroxydodecanoyl-CoA + AMP + Diphosphate in the cytosol. R 3 Hydroxyacid Acyl CoA Synthetase  C120, encoded by k141_55_1.
- 3 oxo 5Z dodedecenyl CoA + H+ + NADPH <-> (R)-Hydroxydodecanoyl-5-en-CoA + NADP+ in the cytosol. R  Hydroxyacyl CoANADP oxidoreductase, encoded by k141_47_142.
- (R)-Hydroxydodecanoyl-5-en-CoA + H2O -> 3 Hydroxydodecanoic 5 en acid + CoA + H+ in the cytosol. R hydroxy acyl CoA thioesterase  C121, no gene assigned.
- 3 Hydroxydodecanoic 5 en acid + ATP + CoA -> (R)-Hydroxydodecanoyl-5-en-CoA + AMP + Diphosphate in the cytosol. R 3 Hydroxyacid Acyl CoA Synthetase  C121, encoded by k141_55_1.
- 3 oxo 6Z dodedecenyl CoA + H+ + NADPH <-> 3 hydroxy 6Z dodedecenyl CoA + NADP+ in the cytosol. R  Hydroxyacyl CoANADP oxidoreductase, encoded by k141_47_142.
- 3 hydroxy 6Z dodedecenyl CoA + H2O -> 3 Hydroxydodecanoic 6 en acid + CoA + H+ in the cytosol. R hydroxy acyl CoA thioesterase  C121d6, no gene assigned.
- 3 Hydroxydodecanoic 6 en acid + ATP + CoA -> 3 hydroxy 6Z dodedecenyl CoA + AMP + Diphosphate in the cytosol. R 3 Hydroxyacid Acyl CoA Synthetase  C121d6, encoded by k141_55_1.
- 3-Oxotetradecanoyl-CoA + H+ + NADPH <-> (R)-3-hydroxytetradecanoyl-coa + NADP+ in the cytosol. 3R  3 Hydroxyacyl CoANADP oxidoreductase (EC 1.1.1.36), encoded by k141_47_142. MetaNetX MNXR104022.
- (R)-3-hydroxytetradecanoyl-coa + H2O -> 3 Hydroxytetradecanoic acid + CoA + H+ in the cytosol. R hydroxy acyl CoA thioesterase  C140, no gene assigned.
- 3 Hydroxytetradecanoic acid + ATP + CoA -> (R)-3-hydroxytetradecanoyl-coa + AMP + Diphosphate in the cytosol. R 3 Hydroxyacid Acyl CoA Synthetase  C140, encoded by k141_55_1.
- 3 oxo 5Z tetradecenyl CoA + H+ + NADPH <-> 3 hydroxy 5Z tetradecenyl CoA + NADP+ in the cytosol. R  Hydroxyacyl CoANADP oxidoreductase, encoded by k141_47_142.
- 3 hydroxy 5Z tetradecenyl CoA + H2O -> 3 hydroxy 5Z tetradecenic acid + CoA + H+ in the cytosol. R hydroxy acyl CoA thioesterase  C141, no gene assigned.
- 3 hydroxy 5Z tetradecenic acid + ATP + CoA -> 3 hydroxy 5Z tetradecenyl CoA + AMP + Diphosphate in the cytosol. R 3 Hydroxyacid Acyl CoA Synthetase  C141, encoded by k141_55_1.
- 3 oxo 7Z tetradecenyl CoA + H+ + NADPH <-> (R)-3-hydroxy-cis-myristol-7-eoyl-CoA + NADP+ in the cytosol. R  Hydroxyacyl CoANADP oxidoreductase, encoded by k141_47_142.
- (R)-3-hydroxy-cis-myristol-7-eoyl-CoA + H2O -> 3 hydroxy cis myristol 7 en + CoA + H+ in the cytosol. R hydroxy acyl CoA thioesterase  C141, no gene assigned.
- 3 hydroxy cis myristol 7 en + ATP + CoA -> (R)-3-hydroxy-cis-myristol-7-eoyl-CoA + AMP + Diphosphate in the cytosol. R 3 Hydroxyacid Acyl CoA Synthetase  C141, encoded by k141_55_1.
- 3 oxo 5Z 8Z tetradec dienyl CoA + H+ + NADPH <-> 3 hydroxy 5Z 8Z tetradecedienyl CoA + NADP+ in the cytosol. R  Hydroxyacyl CoANADP oxidoreductase, encoded by k141_47_142.
- 3 hydroxy 5Z 8Z tetradecedienyl CoA + H2O -> 3 hydroxy 5Z 8Z tetradecedienic acid + CoA + H+ in the cytosol. R hydroxy acyl CoA thioesterase  C142, no gene assigned.
- 3 hydroxy 5Z 8Z tetradecedienic acid + ATP + CoA -> 3 hydroxy 5Z 8Z tetradecedienyl CoA + AMP + Diphosphate in the cytosol. R 3 Hydroxyacid Acyl CoA Synthetase  C142, encoded by k141_55_1.
- 3-Oxohexanoyl-CoA + H+ + NADPH <-> (R)-Hydroxyhexanoyl-CoA + NADP+ in the cytosol. 3R  3 Hydroxyacyl CoANADP oxidoreductase (EC 1.1.1.36), encoded by k141_47_142. MetaNetX MNXR104023.
- (R)-Hydroxyhexanoyl-CoA + H2O -> 3 hydroxyhexanoic acid + CoA + H+ in the cytosol. R hydroxy acyl CoA thioesterase  C60, no gene assigned.
- 3 hydroxyhexanoic acid + ATP + CoA -> (R)-Hydroxyhexanoyl-CoA + AMP + Diphosphate in the cytosol. R 3 Hydroxyacid Acyl CoA Synthetase  C60, encoded by k141_55_1.
- 3 oxoheptanoyl CoA + H+ + NADPH <-> 3 Hydroxyheptanoyl CoA + NADP+ in the cytosol. 3R  3 Hydroxyacyl CoANADP oxidoreductase, encoded by k141_47_142.
- 3 Hydroxyheptanoyl CoA + H2O -> 3 hydroxyheptanoic acid + CoA + H+ in the cytosol. R hydroxy acyl CoA thioesterase  C70, no gene assigned.
- 3 hydroxyheptanoic acid + ATP + CoA -> 3 Hydroxyheptanoyl CoA + AMP + Diphosphate in the cytosol. R 3 Hydroxyacid Acyl CoA Synthetase  C70, encoded by k141_55_1.
- 3 Oxononanoyl CoA + H+ + NADPH <-> 3 Hydroxynonanoyl CoA + NADP+ in the cytosol. 3R  3 Hydroxyacyl CoANADP oxidoreductase, encoded by k141_47_142.
- 3 Hydroxynonanoyl CoA + H2O -> 3 hydroxynonanoic acid + CoA + H+ in the cytosol. R hydroxy acyl CoA thioesterase  C90, no gene assigned.
- 3 hydroxynonanoic acid + ATP + CoA -> 3 Hydroxynonanoyl CoA + AMP + Diphosphate in the cytosol. R 3 Hydroxyacid Acyl CoA Synthetase  C90, encoded by k141_55_1.
- 3 Oxophenyldecanoyl CoA + H+ + NADPH <-> 3 Hydroxyphenyldecanoyl CoA + NADP+ in the cytosol. R  Hydroxyacyl CoANADP oxidoreductase, encoded by k141_47_142.
- 3 Hydroxyphenyldecanoyl CoA + H2O -> 3 Hydroxy 10 phenyldecanoic acid + CoA + H+ in the cytosol. R hydroxy phenyl acyl CoA thioesterase  Phenyl C100, no gene assigned.
- 3 Hydroxy 10 phenyldecanoic acid + ATP + CoA -> 3 Hydroxyphenyldecanoyl CoA + AMP + Diphosphate in the cytosol. R 3 Hydroxyacid Acyl CoA Synthetase  Phenyl C100, encoded by k141_55_1.
- 3 Oxophenylbutanoyl CoA + H+ + NADPH <-> 3 Hydroxyphenylbutanoyl CoA + NADP+ in the cytosol. R  Hydroxyacyl CoANADP oxidoreductase, encoded by k141_47_142.
- 3 Hydroxyphenylbutanoyl CoA + H2O -> 3 Hydroxyphenylbutanoic acid + CoA + H+ in the cytosol. R hydroxy phenyl acyl CoA thioesterase  Phenyl C40, no gene assigned.
- 3 Hydroxyphenylbutanoic acid + ATP + CoA -> 3 Hydroxyphenylbutanoyl CoA + AMP + Diphosphate in the cytosol. R 3 Hydroxyacid Acyl CoA Synthetase  Phenyl C40, encoded by k141_55_1.
- 3 Oxophenylpentanoyl CoA + H+ + NADPH <-> 3 Hydroxyphenylpentanoyl CoA + NADP+ in the cytosol. R  Hydroxyacyl CoANADP oxidoreductase, encoded by k141_47_142.
- 3 Hydroxyphenylpentanoyl CoA + H2O -> 3 Hydroxy 5 phenylpentanoic acic + CoA + H+ in the cytosol. R hydroxy phenyl acyl CoA thioesterase  Phenyl C50, no gene assigned.
- 3 Hydroxy 5 phenylpentanoic acic + ATP + CoA -> 3 Hydroxyphenylpentanoyl CoA + AMP + Diphosphate in the cytosol. R 3 Hydroxyacid Acyl CoA Synthetase  Phenyl C50, encoded by k141_55_1.
- 3 Oxophenylhexanoyl CoA + H+ + NADPH <-> 3 Hydroxyphenylhexanoyl CoA + NADP+ in the cytosol. R  Hydroxyacyl CoANADP oxidoreductase, encoded by k141_47_142.
- 3 Hydroxyphenylhexanoyl CoA + H2O -> 3 Hydroxy 6 phenylhexanoic acid + CoA + H+ in the cytosol. R hydroxy phenyl acyl CoA thioesterase  Phenyl C60, no gene assigned.
- 3 Hydroxy 6 phenylhexanoic acid + ATP + CoA -> 3 Hydroxyphenylhexanoyl CoA + AMP + Diphosphate in the cytosol. R 3 Hydroxyacid Acyl CoA Synthetase  Phenyl C60, encoded by k141_55_1.
- 3 Oxophenylheptanoyl CoA + H+ + NADPH <-> 3 Hydroxyphenylheptanoyl CoA + NADP+ in the cytosol. R  Hydroxyacyl CoANADP oxidoreductase, encoded by k141_47_142.
- 3 Hydroxyphenylheptanoyl CoA + H2O -> 3 Hydroxy 7 phenylheptanoic acid + CoA + H+ in the cytosol. R hydroxy phenyl acyl CoA thioesterase  Phenyl C70, no gene assigned.
- 3 Hydroxy 7 phenylheptanoic acid + ATP + CoA -> 3 Hydroxyphenylheptanoyl CoA + AMP + Diphosphate in the cytosol. R 3 Hydroxyacid Acyl CoA Synthetase  Phenyl C70, encoded by k141_55_1.
- 3 Oxophenyloctanoyl CoA + H+ + NADPH <-> 3 Hydroxyphenyloctanoyl CoA + NADP+ in the cytosol. R  Hydroxyacyl CoANADP oxidoreductase, encoded by k141_47_142.
- 3 Hydroxyphenyloctanoyl CoA + H2O -> 3 Hydroxy 8 phenyloctanoic acid + CoA + H+ in the cytosol. R hydroxy phenyl acyl CoA thioesterase  Phenyl C80, no gene assigned.
- 3 Hydroxy 8 phenyloctanoic acid + ATP + CoA -> 3 Hydroxyphenyloctanoyl CoA + AMP + Diphosphate in the cytosol. R 3 Hydroxyacid Acyl CoA Synthetase  Phenyl C80, encoded by k141_55_1.
- 3 Oxophenylnonanoyl CoA + H+ + NADPH <-> 3 Hydroxyphenylnonanoyl CoA + NADP+ in the cytosol. R  Hydroxyacyl CoANADP oxidoreductase, encoded by k141_47_142.
- 3 Hydroxyphenylnonanoyl CoA + H2O -> 3 Hydroxy 9 phenylnonanoic acid + CoA + H+ in the cytosol. R hydroxy phenyl acyl CoA thioesterase  Phenyl C90, no gene assigned.
- 3 Hydroxy 9 phenylnonanoic acid + ATP + CoA -> 3 Hydroxyphenylnonanoyl CoA + AMP + Diphosphate in the cytosol. R 3 Hydroxyacid Acyl CoA Synthetase  Phenyl C90, encoded by k141_55_1.
- 3 Oxo 6 acetylthiohexanoyl CoA + H+ + NADPH <-> 3 Hydroxy 6 acetylthiohexanoyl CoA + NADP+ in the cytosol. R  Hydroxyacyl CoANADP oxidoreductase, encoded by k141_47_142.
- 3 Hydroxy 6 acetylthiohexanoyl CoA + H2O -> 3 Hydroxy 6acetylthiohexanoic acid + CoA + H+ in the cytosol. R hydroxy acetylthio acyl CoA thioesterase  Acetylthio C60, no gene assigned.
- 3 Hydroxy 6acetylthiohexanoic acid + ATP + CoA -> 3 Hydroxy 6 acetylthiohexanoyl CoA + AMP + Diphosphate in the cytosol. R 3 Hydroxyacid Acyl CoA Synthetase  Acetylthio C60, encoded by k141_55_1.
- 3 Hydroxyhexadecanoic acid + ATP + CoA -> 3 Hydroxyhexadecanoyl CoA + AMP + Diphosphate in the cytosol. R 3 Hydroxyacid Acyl CoA Synthetase  C160, encoded by k141_55_1.
- 3 Hydroxyhexadecanoyl CoA + H2O -> 3 Hydroxyhexadecanoic acid + CoA + H+ in the cytosol. R hydroxy acyl CoA thioesterase  C160, no gene assigned.
- 3 Hydroxypentanoic acid + ATP + CoA -> 3 Hydroxpypentoyl CoA + AMP + Diphosphate in the cytosol. R 3 Hydroxyacid Acyl CoA Synthetase  C50, encoded by k141_55_1.
- 3 Hydroxpypentoyl CoA <-> H2O + Pent-2-enoyl-CoA in the cytosol. 3 hydroxyacyl Coa dehydratase   3R  3 hydroxypentanoyl CoA, no gene assigned.
- 3 Hydroxpypentoyl CoA + H2O -> 3 Hydroxypentanoic acid + CoA + H+ in the cytosol. R hydroxy acyl CoA thioesterase  C50, no gene assigned.
- 3 Hydroxy 4 acetylthiobutanoic acid + ATP + CoA -> 3 Hydroxy 4 acetylthiobutanyl CoA + AMP + Diphosphate in the cytosol. R 3 Hydroxyacid Acyl CoA Synthetase  Acetylthio C40, encoded by k141_55_1.
- 3 Hydroxy 4 acetylthiobutanyl CoA + H2O -> 3 Hydroxy 4 acetylthiobutanoic acid + CoA + H+ in the cytosol. R hydroxy acetylthio acyl CoA thioesterase  Acetylthio C40, no gene assigned.

Genes: k141_55_1, k141_47_142